One subsystem of Path2Models BMID000000141870, a genome-scale metabolic model of Bacillus cellulosilyticus (strain ATCC 21833 / DSM 2522 / FERM P-1141 / JCM 9156 / N-4): 6 reactions and 11 genes.
The model assigns no subsystems; reactions are grouped by the KEGG pathway of their KEGG reaction, so a group may be only a fragment of its pathway. Arrows are two-way because the pipeline did not curate directions.

- H2O + crotonoyl-CoA(4-) <=> (S)-3-hydroxybutanoyl-CoA(4-) in the intracellular. (S)-3-Hydroxybutanoyl-CoA hydro-lyase (EC 4.2.1.-, 4.2.1.116, 4.2.1.17, 4.2.1.55), encoded by Bcell_3165 or MetaCyc_GHTT_3253_MONOMER. KEGG R03026.
- H(+) + acetoacetyl-CoA(4-) + NADPH <=> (S)-3-hydroxybutanoyl-CoA(4-) + NADP(+) in the intracellular. (S)-3-Hydroxybutanoyl-CoA:NADP+ oxidoreductase (EC 1.1.1.157, 1.1.1.35), encoded by Bcell_4116 or Bcell_3450. KEGG R01976.
- CoA + acetoacetyl-CoA(4-) <=> 2 acetyl-CoA(4-) in the intracellular. Acetyl-CoA:acetyl-CoA C-acetyltransferase (EC 2.3.1.16, 2.3.1.9), encoded by Bcell_4117. KEGG R00238.
- CoA + 3-oxoadipyl-CoA(5-) <=> acetyl-CoA(4-) + succinyl-CoA(5-) in the intracellular. Succinyl-CoA:acetyl-CoA C-acyltransferase (EC 2.3.1.-, 2.3.1.16, 2.3.1.174), encoded by Bcell_3449. KEGG R00829.
- H(+) + NADH(2-) + acetyl-CoA(4-) <=> CoA + acetaldehyde + NAD(+) in the intracellular. acetaldehyde:NAD+ oxidoreductase (CoA-acetylating) (EC 1.2.1.10), encoded by Bcell_1976 or MetaCyc_GHTT_829_MONOMER or MetaCyc_GHTT_1410_MONOMER or MetaCyc_GHTT_3444_MONOMER. KEGG R00228.
- (3E)-2-oxohex-3-enedioate <=> (3E)-2-oxohex-3-enedioate in the intracellular. R03966 (EC 5.3.2.-, 5.3.2.6), encoded by Bcell_4128. KEGG R03966.

Genes: Bcell_3165, MetaCyc_GHTT_3253_MONOMER, Bcell_4117, Bcell_4116, Bcell_3450, Bcell_3449, Bcell_4128, Bcell_1976, MetaCyc_GHTT_829_MONOMER, MetaCyc_GHTT_1410_MONOMER, MetaCyc_GHTT_3444_MONOMER

Subsystem: Benzoate degradation